Pyruvate metabolism in Gilliamella apicola
Subsystem of Gilliamella_apicola_wkB1GF (mSoraya/microbial_interactions), a genome-scale metabolic model of Gilliamella apicola. It holds 11 reactions and 14 genes.
The model file names no subsystems; reactions are grouped by the subsystem or pathway that their identifiers have in BiGG, VMH, KEGG or MetaCyc, so a group may be only a fragment of its pathway.

1. Acetate kinase (ACKr), EC 2.7.2.15
   Acetate + ATP <-> Acetyl phosphate + ADP  (cytosol)
   Genes: GAPWK_RS08090

2. Phosphotransacetylase (PTAr), EC 2.3.1.8
   Acetyl-CoA + Phosphate <-> Acetyl phosphate + CoA  (cytosol)
   Genes: pta

3. D-lactate dehydrogenase (LDH_D), EC 1.1.1.28
   D-Lactate + NAD+ <-> H+ + NADH + Pyruvate  (cytosol)
   Genes: GAPWK_RS03505 or dld

4. Pyruvate formate lyase (PFL), EC 2.3.1.54
   CoA + Pyruvate -> Acetyl-CoA + Formate  (cytosol)
   Genes: grcA or (grcA and WP_038517784.1) or (pflB and WP_038517784.1) or (grcA and pflB and WP_038517784.1)

5. Acetaldehyde dehydrogenase (acetylating) (ACALD), EC 1.2.1.10
   Acetaldehyde + CoA + NAD+ <-> Acetyl-CoA + H+ + NADH  (cytosol)
   Genes: adhE

6. Acetaldehyde dehydrogenase (ADHEr)
   Acetyl-CoA + 2 H+ + 2 NADH -> CoA + Ethanol + 2 NAD+  (cytosol)
   Genes: adhE

7. Alcohol dehydrogenase (ethanol) (ALCD2x), EC 1.1.1.71
   Ethanol + NAD+ <-> Acetaldehyde + H+ + NADH  (cytosol)
   Genes: adhP or adhE or acuI or GAPWK_RS12460

8. Alcohol dehydrogenase  reverse rxn  acetaldehyde   ethanol (ALCD2ir), EC 1.1.1.71
   Acetaldehyde + H+ + NADH -> Ethanol + NAD+  (cytosol)
   Genes: adhP or acuI or GAPWK_RS12460

9. Pyruvate flavodoxin oxidoreductase (PFOR), EC 1.2.7.-, 1.2.7.1
   CoA + H+ + Pyruvate + Flavodoxin (oxidized) - obsolete -> Acetyl-CoA + CO2 + Flavodoxin (reduced) - obsolete  (cytosol)
   Genes: nifJ and fldA

10. Pyruvate synthase (POR5)
   CoA + 2 Flavodoxin semi oxidized + Pyruvate -> Acetyl-CoA + CO2 + 2 Flavodoxin reduced + H+  (cytosol)
   Genes: nifJ and fldA

11. Oxaloacetate decarboxylase (OAADC), EC 4.1.1.3
   H+ + Oxaloacetate -> CO2 + Pyruvate  (cytosol)
   Genes: GAPWK_RS10290

Genes: adhE, GAPWK_RS08090, adhP, acuI, GAPWK_RS12460, GAPWK_RS03505, dld, GAPWK_RS10290, grcA, WP_038517784.1, pflB, nifJ, fldA, pta